ecModel_batch (SysBioChalmers/EnzymeConstrained_humanModels): Leukotriene metabolism (part 3 of 5)
Organism: Homo sapiens
930 reactions and 113 genes.

- 10,11-dihydro-LTB4 + ATP + CoA → pmet_HMR_1263_REV in the cytosol. (reversible) (arm), encoded by ACSL4 or ACSL3 or SLC27A2 or ACSL1 or ACSL5.
- 0.0095785 prot_O60488 [extracellular] + pmet_HMR_1263_REV [cytosol] → 10,11-dihydro-LTB4-CoA [cytosol] + AMP [cytosol] + PPi [cytosol]. (reversible) (No1), encoded by ACSL4.
- 10,11-dihydro-LTB4-CoA + AMP + PPi → pmet_HMR_1263 in the cytosol. (arm), encoded by ACSL4 or ACSL3 or SLC27A2 or ACSL1 or ACSL5.
- 0.00023148 prot_O60488 [extracellular] + pmet_HMR_1263 [cytosol] → 10,11-dihydro-LTB4 [cytosol] + ATP [cytosol] + CoA [cytosol]. (No1), encoded by ACSL4.
- 0.00023148 prot_O95573 [extracellular] + pmet_HMR_1263 [cytosol] → 10,11-dihydro-LTB4 [cytosol] + ATP [cytosol] + CoA [cytosol]. (No2), encoded by ACSL3.
- 0.00023148 prot_O14975 [extracellular] + pmet_HMR_1263 [cytosol] → 10,11-dihydro-LTB4 [cytosol] + ATP [cytosol] + CoA [cytosol]. (No3), encoded by SLC27A2.
- 0.00023148 prot_P33121 [extracellular] + pmet_HMR_1263 [cytosol] → 10,11-dihydro-LTB4 [cytosol] + ATP [cytosol] + CoA [cytosol]. (No4), encoded by ACSL1.
- 0.00023148 prot_Q9ULC5 [extracellular] + pmet_HMR_1263 [cytosol] → 10,11-dihydro-LTB4 [cytosol] + ATP [cytosol] + CoA [cytosol]. (No5), encoded by ACSL5.
- 0.0095785 prot_O95573 [extracellular] + pmet_HMR_1263_REV [cytosol] → 10,11-dihydro-LTB4-CoA [cytosol] + AMP [cytosol] + PPi [cytosol]. (reversible) (No2), encoded by ACSL3.
- 0.0095785 prot_O14975 [extracellular] + pmet_HMR_1263_REV [cytosol] → 10,11-dihydro-LTB4-CoA [cytosol] + AMP [cytosol] + PPi [cytosol]. (reversible) (No3), encoded by SLC27A2.
- 0.0095785 prot_P33121 [extracellular] + pmet_HMR_1263_REV [cytosol] → 10,11-dihydro-LTB4-CoA [cytosol] + AMP [cytosol] + PPi [cytosol]. (reversible) (No4), encoded by ACSL1.
- 0.0095785 prot_Q9ULC5 [extracellular] + pmet_HMR_1263_REV [cytosol] → 10,11-dihydro-LTB4-CoA [cytosol] + AMP [cytosol] + PPi [cytosol]. (reversible) (No5), encoded by ACSL5.
- 1.5518e-06 prot_P16152 [extracellular] + pmet_HMR_1231 [cytosol] → 10,11-dihydro-LTB4 [cytosol] + NADP+ [cytosol]. (No2), encoded by CBR1.
- 1.5518e-06 prot_O75828 [extracellular] + pmet_HMR_1231 [cytosol] → 10,11-dihydro-LTB4 [cytosol] + NADP+ [cytosol]. (No3), encoded by CBR3.
- 10,11-dihydro-12-oxo-LTB4 + H+ + NADPH → pmet_HMR_1280_REV in the cytosol. (reversible) (arm), encoded by DHRS4 or CBR1 or CBR3.
- 1.5518e-06 prot_Q9BTZ2 [extracellular] + pmet_HMR_1280_REV [cytosol] → 10,11-dihydro-12-epi-LTB4 [cytosol] + NADP+ [cytosol]. (reversible) (No1), encoded by DHRS4.
- 10,11-dihydro-12-epi-LTB4 + NADP+ → pmet_HMR_1280 in the cytosol. (arm), encoded by DHRS4 or CBR1 or CBR3.
- 1.1431e-06 prot_Q9BTZ2 [extracellular] + pmet_HMR_1280 [cytosol] → 10,11-dihydro-12-oxo-LTB4 [cytosol] + H+ [cytosol] + NADPH [cytosol]. (No1), encoded by DHRS4.
- 1.1431e-06 prot_P16152 [extracellular] + pmet_HMR_1280 [cytosol] → 10,11-dihydro-12-oxo-LTB4 [cytosol] + H+ [cytosol] + NADPH [cytosol]. (No2), encoded by CBR1.
- 1.1431e-06 prot_O75828 [extracellular] + pmet_HMR_1280 [cytosol] → 10,11-dihydro-12-oxo-LTB4 [cytosol] + H+ [cytosol] + NADPH [cytosol]. (No3), encoded by CBR3.
- 1.5518e-06 prot_P16152 [extracellular] + pmet_HMR_1280_REV [cytosol] → 10,11-dihydro-12-epi-LTB4 [cytosol] + NADP+ [cytosol]. (reversible) (No2), encoded by CBR1.
- 1.5518e-06 prot_O75828 [extracellular] + pmet_HMR_1280_REV [cytosol] → 10,11-dihydro-12-epi-LTB4 [cytosol] + NADP+ [cytosol]. (reversible) (No3), encoded by CBR3.
- 4.7893e-05 prot_Q53GQ0 [extracellular] + pmet_HMR_1228 [cytosol] → 10,11-dihydro-12-oxo-LTB4 [cytosol] + NAD+ [cytosol]. (No2), encoded by HSD17B12.
- GSH [cytosol] + leukotriene A4 [cytosol] + 2.3148e-05 prot_Q16873 [extracellular] → leukotriene C4 [cytosol]. (No1), encoded by LTC4S.
- H2O + leukotriene C4 → pmet_HMR_4796 in the cytosol. (arm), encoded by GGT1 or GGT7 or GGTLC3.
- 2.4155e-07 prot_P19440 [extracellular] + pmet_HMR_4796 [cytosol] → glutamate [cytosol] + LTD4 [cytosol]. (No1), encoded by GGT1.
- 2.4155e-07 prot_Q9UJ14 [extracellular] + pmet_HMR_4796 [cytosol] → glutamate [cytosol] + LTD4 [cytosol]. (No2), encoded by GGT7.
- 2.4155e-07 prot_B5MD39 [extracellular] + pmet_HMR_4796 [cytosol] → glutamate [cytosol] + LTD4 [cytosol]. (No3), encoded by GGTLC3.
- 2.8935e-08 prot_P09211 [extracellular] + pmet_HMR_1119_REV [cytosol] → 12-keto-LTB4 [cytosol] + GSH [cytosol]. (reversible) (No2), encoded by GSTP1.
- 2.8935e-08 prot_Q99735 [extracellular] + pmet_HMR_1119_REV [cytosol] → 12-keto-LTB4 [cytosol] + GSH [cytosol]. (reversible) (No3), encoded by MGST2.
- 2.8935e-08 prot_O43708 [extracellular] + pmet_HMR_1119_REV [cytosol] → 12-keto-LTB4 [cytosol] + GSH [cytosol]. (reversible) (No4), encoded by GSTZ1.
- 2.8935e-08 prot_P09488 [extracellular] + pmet_HMR_1119_REV [cytosol] → 12-keto-LTB4 [cytosol] + GSH [cytosol]. (reversible) (No5), encoded by GSTM1.
- 2.8935e-08 prot_O14880 [extracellular] + pmet_HMR_1119_REV [cytosol] → 12-keto-LTB4 [cytosol] + GSH [cytosol]. (reversible) (No6), encoded by MGST3.
- 2.8935e-08 prot_P78417 [extracellular] + pmet_HMR_1119_REV [cytosol] → 12-keto-LTB4 [cytosol] + GSH [cytosol]. (reversible) (No7), encoded by GSTO1.
- 2.8935e-08 prot_Q03013 [extracellular] + pmet_HMR_1119_REV [cytosol] → 12-keto-LTB4 [cytosol] + GSH [cytosol]. (reversible) (No8), encoded by GSTM4.
- 2.8935e-08 prot_O15217 [extracellular] + pmet_HMR_1119_REV [cytosol] → 12-keto-LTB4 [cytosol] + GSH [cytosol]. (reversible) (No9), encoded by GSTA4.
- 2.8935e-08 prot_Q9Y2Q3 [extracellular] + pmet_HMR_1119_REV [cytosol] → 12-keto-LTB4 [cytosol] + GSH [cytosol]. (reversible) (No10), encoded by GSTK1.
- 12-oxo-c-LTB3 + H+ + NADPH → pmet_HMR_1123_REV in the cytosol. (reversible) (arm), encoded by DHRS4 or CBR1 or CBR3.
- 1.5518e-06 prot_Q9BTZ2 [extracellular] + pmet_HMR_1123_REV [cytosol] → 10,11-dihydro-12R-hydroxy-LTC4 [cytosol] + NADP+ [cytosol]. (reversible) (No1), encoded by DHRS4.
- 10,11-dihydro-12R-hydroxy-LTC4 + NADP+ → pmet_HMR_1123 in the cytosol. (arm), encoded by DHRS4 or CBR1 or CBR3.
- 1.1431e-06 prot_Q9BTZ2 [extracellular] + pmet_HMR_1123 [cytosol] → 12-oxo-c-LTB3 [cytosol] + H+ [cytosol] + NADPH [cytosol]. (No1), encoded by DHRS4.
- 1.1431e-06 prot_P16152 [extracellular] + pmet_HMR_1123 [cytosol] → 12-oxo-c-LTB3 [cytosol] + H+ [cytosol] + NADPH [cytosol]. (No2), encoded by CBR1.
- 1.1431e-06 prot_O75828 [extracellular] + pmet_HMR_1123 [cytosol] → 12-oxo-c-LTB3 [cytosol] + H+ [cytosol] + NADPH [cytosol]. (No3), encoded by CBR3.
- 1.5518e-06 prot_P16152 [extracellular] + pmet_HMR_1123_REV [cytosol] → 10,11-dihydro-12R-hydroxy-LTC4 [cytosol] + NADP+ [cytosol]. (reversible) (No2), encoded by CBR1.
- 1.5518e-06 prot_O75828 [extracellular] + pmet_HMR_1123_REV [cytosol] → 10,11-dihydro-12R-hydroxy-LTC4 [cytosol] + NADP+ [cytosol]. (reversible) (No3), encoded by CBR3.
- 2.0276e-07 prot_P09211 [extracellular] + pmet_HMR_1119 [cytosol] → 12-oxo-c-LTB3 [cytosol]. (No2), encoded by GSTP1.
- 2.0276e-07 prot_Q99735 [extracellular] + pmet_HMR_1119 [cytosol] → 12-oxo-c-LTB3 [cytosol]. (No3), encoded by MGST2.
- 2.0276e-07 prot_O43708 [extracellular] + pmet_HMR_1119 [cytosol] → 12-oxo-c-LTB3 [cytosol]. (No4), encoded by GSTZ1.
- 2.0276e-07 prot_P09488 [extracellular] + pmet_HMR_1119 [cytosol] → 12-oxo-c-LTB3 [cytosol]. (No5), encoded by GSTM1.
- 2.0276e-07 prot_O14880 [extracellular] + pmet_HMR_1119 [cytosol] → 12-oxo-c-LTB3 [cytosol]. (No6), encoded by MGST3.
- 2.0276e-07 prot_P78417 [extracellular] + pmet_HMR_1119 [cytosol] → 12-oxo-c-LTB3 [cytosol]. (No7), encoded by GSTO1.
- 2.0276e-07 prot_Q03013 [extracellular] + pmet_HMR_1119 [cytosol] → 12-oxo-c-LTB3 [cytosol]. (No8), encoded by GSTM4.
- 2.0276e-07 prot_O15217 [extracellular] + pmet_HMR_1119 [cytosol] → 12-oxo-c-LTB3 [cytosol]. (No9), encoded by GSTA4.
- 2.0276e-07 prot_Q9Y2Q3 [extracellular] + pmet_HMR_1119 [cytosol] → 12-oxo-c-LTB3 [cytosol]. (No10), encoded by GSTK1.
- 1.1292e-06 prot_P16152 [extracellular] + pmet_HMR_1100 [cytosol] → 12-keto-LTB4 [cytosol] + H+ [cytosol] + NADH [cytosol]. (No2), encoded by CBR1.
- 1.1292e-06 prot_O75828 [extracellular] + pmet_HMR_1100 [cytosol] → 12-keto-LTB4 [cytosol] + H+ [cytosol] + NADH [cytosol]. (No3), encoded by CBR3.
- H+ [cytosol] + leukotriene B4 [cytosol] + NADPH [cytosol] + O2 [cytosol] + 0.0006065 prot_Q9HBI6 [extracellular] → 20-OH-LTB4 [cytosol] + H2O [cytosol] + NADP+ [cytosol]. (No1), encoded by CYP4F11.
- pmet_HMR_1080 [cytosol] + 1.8643e-05 prot_Q9H4A4 [extracellular] → leukotriene B4 [cytosol]. (No2), encoded by RNPEP.
- CoA + H+ + N-acetyl-LTE4 → pmet_HMR_1088 in the cytosol. (arm), encoded by ZDHHC6 or LPCAT2 or NAT14 or SH3GLB1 or ZDHHC8 or NAA10 or PORCN or PLA2G15 or ZDHHC2 or YKT6 or NAT9 or NAA40 or LPCAT3 or NAA50 or NAA60 or LPGAT1 or MBOAT7 or PLAAT2 or NAT10 or ZDHHC4 or ESCO1 or LIPT1 or LPCAT1 or ZDHHC7 or ZDHHC5 or ZDHHC12 or ZDHHC3 or ZDHHC16 or ESCO2 or MBOAT1 or LCLAT1 or NAA20 or ZDHHC24 or ZDHHC14 or ZDHHC21 or LPCAT4 or ZDHHC13 or ZDHHC20 or ZDHHC23 or ZDHHC17 or ZDHHC9 or ZDHHC11 or ZDHHC18 or ZDHHC11B or NAA80.
- pmet_HMR_1088 [cytosol] + 9.4162e-06 prot_Q9H6R6 [extracellular] → acetyl-CoA [cytosol] + leukotriene E4 [cytosol]. (No1), encoded by ZDHHC6.
- acetyl-CoA + leukotriene E4 → pmet_HMR_1088_REV in the cytosol. (reversible) (arm), encoded by ZDHHC6 or LPCAT2 or NAT14 or SH3GLB1 or ZDHHC8 or NAA10 or PORCN or PLA2G15 or ZDHHC2 or YKT6 or NAT9 or NAA40 or LPCAT3 or NAA50 or NAA60 or LPGAT1 or MBOAT7 or PLAAT2 or NAT10 or ZDHHC4 or ESCO1 or LIPT1 or LPCAT1 or ZDHHC7 or ZDHHC5 or ZDHHC12 or ZDHHC3 or ZDHHC16 or ESCO2 or MBOAT1 or LCLAT1 or NAA20 or ZDHHC24 or ZDHHC14 or ZDHHC21 or LPCAT4 or ZDHHC13 or ZDHHC20 or ZDHHC23 or ZDHHC17 or ZDHHC9 or ZDHHC11 or ZDHHC18 or ZDHHC11B or NAA80.
- 7.215e-06 prot_Q9H6R6 [extracellular] + pmet_HMR_1088_REV [cytosol] → CoA [cytosol] + H+ [cytosol] + N-acetyl-LTE4 [cytosol]. (reversible) (No1), encoded by ZDHHC6.
- 0.00038389 prot_Q7L5N7 [extracellular] + pmet_HMR_1088_REV [cytosol] → CoA [cytosol] + H+ [cytosol] + N-acetyl-LTE4 [cytosol]. (reversible) (No2), encoded by LPCAT2.
- 7.215e-06 prot_Q8WUY8 [extracellular] + pmet_HMR_1088_REV [cytosol] → CoA [cytosol] + H+ [cytosol] + N-acetyl-LTE4 [cytosol]. (reversible) (No3), encoded by NAT14.
- 7.215e-06 prot_Q9Y371 [extracellular] + pmet_HMR_1088_REV [cytosol] → CoA [cytosol] + H+ [cytosol] + N-acetyl-LTE4 [cytosol]. (reversible) (No4), encoded by SH3GLB1.
- 7.215e-06 prot_Q9ULC8 [extracellular] + pmet_HMR_1088_REV [cytosol] → CoA [cytosol] + H+ [cytosol] + N-acetyl-LTE4 [cytosol]. (reversible) (No5), encoded by ZDHHC8.
- 9.2593e-05 prot_P41227 [extracellular] + pmet_HMR_1088_REV [cytosol] → CoA [cytosol] + H+ [cytosol] + N-acetyl-LTE4 [cytosol]. (reversible) (No6), encoded by NAA10.
- 7.215e-06 prot_Q9H237 [extracellular] + pmet_HMR_1088_REV [cytosol] → CoA [cytosol] + H+ [cytosol] + N-acetyl-LTE4 [cytosol]. (reversible) (No7), encoded by PORCN.
- 7.215e-06 prot_Q8NCC3 [extracellular] + pmet_HMR_1088_REV [cytosol] → CoA [cytosol] + H+ [cytosol] + N-acetyl-LTE4 [cytosol]. (reversible) (No8), encoded by PLA2G15.
- 7.215e-06 prot_Q9UIJ5 [extracellular] + pmet_HMR_1088_REV [cytosol] → CoA [cytosol] + H+ [cytosol] + N-acetyl-LTE4 [cytosol]. (reversible) (No9), encoded by ZDHHC2.
- 7.215e-06 prot_O15498 [extracellular] + pmet_HMR_1088_REV [cytosol] → CoA [cytosol] + H+ [cytosol] + N-acetyl-LTE4 [cytosol]. (reversible) (No10), encoded by YKT6.
- 7.215e-06 prot_Q9BTE0 [extracellular] + pmet_HMR_1088_REV [cytosol] → CoA [cytosol] + H+ [cytosol] + N-acetyl-LTE4 [cytosol]. (reversible) (No11), encoded by NAT9.
- 7.215e-06 prot_Q86UY6 [extracellular] + pmet_HMR_1088_REV [cytosol] → CoA [cytosol] + H+ [cytosol] + N-acetyl-LTE4 [cytosol]. (reversible) (No12), encoded by NAA40.
- 0.00038389 prot_Q6P1A2 [extracellular] + pmet_HMR_1088_REV [cytosol] → CoA [cytosol] + H+ [cytosol] + N-acetyl-LTE4 [cytosol]. (reversible) (No13), encoded by LPCAT3.
- 0.0015432 prot_Q9GZZ1 [extracellular] + pmet_HMR_1088_REV [cytosol] → CoA [cytosol] + H+ [cytosol] + N-acetyl-LTE4 [cytosol]. (reversible) (No14), encoded by NAA50.
- 7.215e-06 prot_Q9H7X0 [extracellular] + pmet_HMR_1088_REV [cytosol] → CoA [cytosol] + H+ [cytosol] + N-acetyl-LTE4 [cytosol]. (reversible) (No15), encoded by NAA60.
- 7.215e-06 prot_Q92604 [extracellular] + pmet_HMR_1088_REV [cytosol] → CoA [cytosol] + H+ [cytosol] + N-acetyl-LTE4 [cytosol]. (reversible) (No16), encoded by LPGAT1.
- 7.215e-06 prot_Q96N66 [extracellular] + pmet_HMR_1088_REV [cytosol] → CoA [cytosol] + H+ [cytosol] + N-acetyl-LTE4 [cytosol]. (reversible) (No17), encoded by MBOAT7.
- 7.215e-06 prot_Q9NWW9 [extracellular] + pmet_HMR_1088_REV [cytosol] → CoA [cytosol] + H+ [cytosol] + N-acetyl-LTE4 [cytosol]. (reversible) (No18), encoded by PLAAT2.
- 7.215e-06 prot_Q9H0A0 [extracellular] + pmet_HMR_1088_REV [cytosol] → CoA [cytosol] + H+ [cytosol] + N-acetyl-LTE4 [cytosol]. (reversible) (No19), encoded by NAT10.
- 7.215e-06 prot_Q9NPG8 [extracellular] + pmet_HMR_1088_REV [cytosol] → CoA [cytosol] + H+ [cytosol] + N-acetyl-LTE4 [cytosol]. (reversible) (No20), encoded by ZDHHC4.
- 7.215e-06 prot_Q5FWF5 [extracellular] + pmet_HMR_1088_REV [cytosol] → CoA [cytosol] + H+ [cytosol] + N-acetyl-LTE4 [cytosol]. (reversible) (No21), encoded by ESCO1.
- 7.215e-06 prot_Q9Y234 [extracellular] + pmet_HMR_1088_REV [cytosol] → CoA [cytosol] + H+ [cytosol] + N-acetyl-LTE4 [cytosol]. (reversible) (No22), encoded by LIPT1.
- 0.00038389 prot_Q8NF37 [extracellular] + pmet_HMR_1088_REV [cytosol] → CoA [cytosol] + H+ [cytosol] + N-acetyl-LTE4 [cytosol]. (reversible) (No23), encoded by LPCAT1.
- 7.215e-06 prot_Q9NXF8 [extracellular] + pmet_HMR_1088_REV [cytosol] → CoA [cytosol] + H+ [cytosol] + N-acetyl-LTE4 [cytosol]. (reversible) (No24), encoded by ZDHHC7.
- 7.215e-06 prot_Q9C0B5 [extracellular] + pmet_HMR_1088_REV [cytosol] → CoA [cytosol] + H+ [cytosol] + N-acetyl-LTE4 [cytosol]. (reversible) (No25), encoded by ZDHHC5.
- 7.215e-06 prot_Q96GR4 [extracellular] + pmet_HMR_1088_REV [cytosol] → CoA [cytosol] + H+ [cytosol] + N-acetyl-LTE4 [cytosol]. (reversible) (No26), encoded by ZDHHC12.
- 7.215e-06 prot_Q9NYG2 [extracellular] + pmet_HMR_1088_REV [cytosol] → CoA [cytosol] + H+ [cytosol] + N-acetyl-LTE4 [cytosol]. (reversible) (No27), encoded by ZDHHC3.
- 7.215e-06 prot_Q969W1 [extracellular] + pmet_HMR_1088_REV [cytosol] → CoA [cytosol] + H+ [cytosol] + N-acetyl-LTE4 [cytosol]. (reversible) (No28), encoded by ZDHHC16.
- 7.215e-06 prot_Q56NI9 [extracellular] + pmet_HMR_1088_REV [cytosol] → CoA [cytosol] + H+ [cytosol] + N-acetyl-LTE4 [cytosol]. (reversible) (No29), encoded by ESCO2.
- 7.215e-06 prot_Q6ZNC8 [extracellular] + pmet_HMR_1088_REV [cytosol] → CoA [cytosol] + H+ [cytosol] + N-acetyl-LTE4 [cytosol]. (reversible) (No30), encoded by MBOAT1.
- 7.215e-06 prot_Q6UWP7 [extracellular] + pmet_HMR_1088_REV [cytosol] → CoA [cytosol] + H+ [cytosol] + N-acetyl-LTE4 [cytosol]. (reversible) (No31), encoded by LCLAT1.
- 0.0015432 prot_P61599 [extracellular] + pmet_HMR_1088_REV [cytosol] → CoA [cytosol] + H+ [cytosol] + N-acetyl-LTE4 [cytosol]. (reversible) (No32), encoded by NAA20.
- 7.215e-06 prot_Q6UX98 [extracellular] + pmet_HMR_1088_REV [cytosol] → CoA [cytosol] + H+ [cytosol] + N-acetyl-LTE4 [cytosol]. (reversible) (No33), encoded by ZDHHC24.
- 7.215e-06 prot_Q8IZN3 [extracellular] + pmet_HMR_1088_REV [cytosol] → CoA [cytosol] + H+ [cytosol] + N-acetyl-LTE4 [cytosol]. (reversible) (No34), encoded by ZDHHC14.
- 7.215e-06 prot_Q8IVQ6 [extracellular] + pmet_HMR_1088_REV [cytosol] → CoA [cytosol] + H+ [cytosol] + N-acetyl-LTE4 [cytosol]. (reversible) (No35), encoded by ZDHHC21.
- 0.00038389 prot_Q643R3 [extracellular] + pmet_HMR_1088_REV [cytosol] → CoA [cytosol] + H+ [cytosol] + N-acetyl-LTE4 [cytosol]. (reversible) (No36), encoded by LPCAT4.
- 7.215e-06 prot_Q8IUH4 [extracellular] + pmet_HMR_1088_REV [cytosol] → CoA [cytosol] + H+ [cytosol] + N-acetyl-LTE4 [cytosol]. (reversible) (No37), encoded by ZDHHC13.
- 7.215e-06 prot_Q5W0Z9 [extracellular] + pmet_HMR_1088_REV [cytosol] → CoA [cytosol] + H+ [cytosol] + N-acetyl-LTE4 [cytosol]. (reversible) (No38), encoded by ZDHHC20.
- 7.215e-06 prot_Q8IYP9 [extracellular] + pmet_HMR_1088_REV [cytosol] → CoA [cytosol] + H+ [cytosol] + N-acetyl-LTE4 [cytosol]. (reversible) (No39), encoded by ZDHHC23.
- 7.215e-06 prot_Q8IUH5 [extracellular] + pmet_HMR_1088_REV [cytosol] → CoA [cytosol] + H+ [cytosol] + N-acetyl-LTE4 [cytosol]. (reversible) (No40), encoded by ZDHHC17.
- 7.215e-06 prot_Q9Y397 [extracellular] + pmet_HMR_1088_REV [cytosol] → CoA [cytosol] + H+ [cytosol] + N-acetyl-LTE4 [cytosol]. (reversible) (No41), encoded by ZDHHC9.
- 7.215e-06 prot_Q9H8X9 [extracellular] + pmet_HMR_1088_REV [cytosol] → CoA [cytosol] + H+ [cytosol] + N-acetyl-LTE4 [cytosol]. (reversible) (No42), encoded by ZDHHC11.
- 7.215e-06 prot_Q9NUE0 [extracellular] + pmet_HMR_1088_REV [cytosol] → CoA [cytosol] + H+ [cytosol] + N-acetyl-LTE4 [cytosol]. (reversible) (No43), encoded by ZDHHC18.
- 7.215e-06 prot_P0C7U3 [extracellular] + pmet_HMR_1088_REV [cytosol] → CoA [cytosol] + H+ [cytosol] + N-acetyl-LTE4 [cytosol]. (reversible) (No44), encoded by ZDHHC11B.
- 7.215e-06 prot_Q93015 [extracellular] + pmet_HMR_1088_REV [cytosol] → CoA [cytosol] + H+ [cytosol] + N-acetyl-LTE4 [cytosol]. (reversible) (No45), encoded by NAA80.
- pmet_HMR_1088 [cytosol] + 0.00038389 prot_Q7L5N7 [extracellular] → acetyl-CoA [cytosol] + leukotriene E4 [cytosol]. (No2), encoded by LPCAT2.
- pmet_HMR_1088 [cytosol] + 9.4162e-06 prot_Q8WUY8 [extracellular] → acetyl-CoA [cytosol] + leukotriene E4 [cytosol]. (No3), encoded by NAT14.
- pmet_HMR_1088 [cytosol] + 4.2735e-08 prot_Q9Y371 [extracellular] → acetyl-CoA [cytosol] + leukotriene E4 [cytosol]. (No4), encoded by SH3GLB1.
- pmet_HMR_1088 [cytosol] + 9.4162e-06 prot_Q9ULC8 [extracellular] → acetyl-CoA [cytosol] + leukotriene E4 [cytosol]. (No5), encoded by ZDHHC8.
- pmet_HMR_1088 [cytosol] + 9.2593e-05 prot_P41227 [extracellular] → acetyl-CoA [cytosol] + leukotriene E4 [cytosol]. (No6), encoded by NAA10.
- pmet_HMR_1088 [cytosol] + 9.4162e-06 prot_Q9H237 [extracellular] → acetyl-CoA [cytosol] + leukotriene E4 [cytosol]. (No7), encoded by PORCN.
- pmet_HMR_1088 [cytosol] + 9.4162e-06 prot_Q8NCC3 [extracellular] → acetyl-CoA [cytosol] + leukotriene E4 [cytosol]. (No8), encoded by PLA2G15.
- pmet_HMR_1088 [cytosol] + 9.4162e-06 prot_Q9UIJ5 [extracellular] → acetyl-CoA [cytosol] + leukotriene E4 [cytosol]. (No9), encoded by ZDHHC2.
- pmet_HMR_1088 [cytosol] + 9.4162e-06 prot_O15498 [extracellular] → acetyl-CoA [cytosol] + leukotriene E4 [cytosol]. (No10), encoded by YKT6.
- pmet_HMR_1088 [cytosol] + 9.4162e-06 prot_Q9BTE0 [extracellular] → acetyl-CoA [cytosol] + leukotriene E4 [cytosol]. (No11), encoded by NAT9.
- pmet_HMR_1088 [cytosol] + 9.4162e-06 prot_Q86UY6 [extracellular] → acetyl-CoA [cytosol] + leukotriene E4 [cytosol]. (No12), encoded by NAA40.
- pmet_HMR_1088 [cytosol] + 0.00038389 prot_Q6P1A2 [extracellular] → acetyl-CoA [cytosol] + leukotriene E4 [cytosol]. (No13), encoded by LPCAT3.
- pmet_HMR_1088 [cytosol] + 0.0015432 prot_Q9GZZ1 [extracellular] → acetyl-CoA [cytosol] + leukotriene E4 [cytosol]. (No14), encoded by NAA50.
- pmet_HMR_1088 [cytosol] + 6.4901e-05 prot_Q9H7X0 [extracellular] → acetyl-CoA [cytosol] + leukotriene E4 [cytosol]. (No15), encoded by NAA60.
- pmet_HMR_1088 [cytosol] + 9.4162e-06 prot_Q92604 [extracellular] → acetyl-CoA [cytosol] + leukotriene E4 [cytosol]. (No16), encoded by LPGAT1.
- pmet_HMR_1088 [cytosol] + 9.4162e-06 prot_Q96N66 [extracellular] → acetyl-CoA [cytosol] + leukotriene E4 [cytosol]. (No17), encoded by MBOAT7.
- pmet_HMR_1088 [cytosol] + 9.4162e-06 prot_Q9NWW9 [extracellular] → acetyl-CoA [cytosol] + leukotriene E4 [cytosol]. (No18), encoded by PLAAT2.
- pmet_HMR_1088 [cytosol] + 9.4162e-06 prot_Q9H0A0 [extracellular] → acetyl-CoA [cytosol] + leukotriene E4 [cytosol]. (No19), encoded by NAT10.
- pmet_HMR_1088 [cytosol] + 9.4162e-06 prot_Q9NPG8 [extracellular] → acetyl-CoA [cytosol] + leukotriene E4 [cytosol]. (No20), encoded by ZDHHC4.
- pmet_HMR_1088 [cytosol] + 9.4162e-06 prot_Q5FWF5 [extracellular] → acetyl-CoA [cytosol] + leukotriene E4 [cytosol]. (No21), encoded by ESCO1.
- 9.4162e-06 prot_Q9Y234 [extracellular] + pmet_HMR_1088 [cytosol] → acetyl-CoA [cytosol] + leukotriene E4 [cytosol]. (No22), encoded by LIPT1.
- pmet_HMR_1088 [cytosol] + 0.00038389 prot_Q8NF37 [extracellular] → acetyl-CoA [cytosol] + leukotriene E4 [cytosol]. (No23), encoded by LPCAT1.
- pmet_HMR_1088 [cytosol] + 9.4162e-06 prot_Q9NXF8 [extracellular] → acetyl-CoA [cytosol] + leukotriene E4 [cytosol]. (No24), encoded by ZDHHC7.
- pmet_HMR_1088 [cytosol] + 9.4162e-06 prot_Q9C0B5 [extracellular] → acetyl-CoA [cytosol] + leukotriene E4 [cytosol]. (No25), encoded by ZDHHC5.
- pmet_HMR_1088 [cytosol] + 9.4162e-06 prot_Q96GR4 [extracellular] → acetyl-CoA [cytosol] + leukotriene E4 [cytosol]. (No26), encoded by ZDHHC12.
- pmet_HMR_1088 [cytosol] + 9.4162e-06 prot_Q9NYG2 [extracellular] → acetyl-CoA [cytosol] + leukotriene E4 [cytosol]. (No27), encoded by ZDHHC3.
- pmet_HMR_1088 [cytosol] + 9.4162e-06 prot_Q969W1 [extracellular] → acetyl-CoA [cytosol] + leukotriene E4 [cytosol]. (No28), encoded by ZDHHC16.
- pmet_HMR_1088 [cytosol] + 9.4162e-06 prot_Q56NI9 [extracellular] → acetyl-CoA [cytosol] + leukotriene E4 [cytosol]. (No29), encoded by ESCO2.
- pmet_HMR_1088 [cytosol] + 9.4162e-06 prot_Q6ZNC8 [extracellular] → acetyl-CoA [cytosol] + leukotriene E4 [cytosol]. (No30), encoded by MBOAT1.
- pmet_HMR_1088 [cytosol] + 9.4162e-06 prot_Q6UWP7 [extracellular] → acetyl-CoA [cytosol] + leukotriene E4 [cytosol]. (No31), encoded by LCLAT1.
- pmet_HMR_1088 [cytosol] + 0.0015432 prot_P61599 [extracellular] → acetyl-CoA [cytosol] + leukotriene E4 [cytosol]. (No32), encoded by NAA20.
- pmet_HMR_1088 [cytosol] + 9.4162e-06 prot_Q6UX98 [extracellular] → acetyl-CoA [cytosol] + leukotriene E4 [cytosol]. (No33), encoded by ZDHHC24.
- pmet_HMR_1088 [cytosol] + 9.4162e-06 prot_Q8IZN3 [extracellular] → acetyl-CoA [cytosol] + leukotriene E4 [cytosol]. (No34), encoded by ZDHHC14.
- pmet_HMR_1088 [cytosol] + 9.4162e-06 prot_Q8IVQ6 [extracellular] → acetyl-CoA [cytosol] + leukotriene E4 [cytosol]. (No35), encoded by ZDHHC21.
- pmet_HMR_1088 [cytosol] + 0.00038389 prot_Q643R3 [extracellular] → acetyl-CoA [cytosol] + leukotriene E4 [cytosol]. (No36), encoded by LPCAT4.
- pmet_HMR_1088 [cytosol] + 9.4162e-06 prot_Q8IUH4 [extracellular] → acetyl-CoA [cytosol] + leukotriene E4 [cytosol]. (No37), encoded by ZDHHC13.
- pmet_HMR_1088 [cytosol] + 9.4162e-06 prot_Q5W0Z9 [extracellular] → acetyl-CoA [cytosol] + leukotriene E4 [cytosol]. (No38), encoded by ZDHHC20.
- pmet_HMR_1088 [cytosol] + 9.4162e-06 prot_Q8IYP9 [extracellular] → acetyl-CoA [cytosol] + leukotriene E4 [cytosol]. (No39), encoded by ZDHHC23.
- pmet_HMR_1088 [cytosol] + 9.4162e-06 prot_Q8IUH5 [extracellular] → acetyl-CoA [cytosol] + leukotriene E4 [cytosol]. (No40), encoded by ZDHHC17.
- pmet_HMR_1088 [cytosol] + 9.4162e-06 prot_Q9Y397 [extracellular] → acetyl-CoA [cytosol] + leukotriene E4 [cytosol]. (No41), encoded by ZDHHC9.
- pmet_HMR_1088 [cytosol] + 9.4162e-06 prot_Q9H8X9 [extracellular] → acetyl-CoA [cytosol] + leukotriene E4 [cytosol]. (No42), encoded by ZDHHC11.
- pmet_HMR_1088 [cytosol] + 9.4162e-06 prot_Q9NUE0 [extracellular] → acetyl-CoA [cytosol] + leukotriene E4 [cytosol]. (No43), encoded by ZDHHC18.
- pmet_HMR_1088 [cytosol] + 9.4162e-06 prot_P0C7U3 [extracellular] → acetyl-CoA [cytosol] + leukotriene E4 [cytosol]. (No44), encoded by ZDHHC11B.
- pmet_HMR_1088 [cytosol] + 9.4162e-06 prot_Q93015 [extracellular] → acetyl-CoA [cytosol] + leukotriene E4 [cytosol]. (No45), encoded by NAA80.
- CoA + H+ + N-acetyl-LTE4 → pmet_HMR_1091 in the nucleus. (arm), encoded by ZDHHC6 or LPCAT2 or NAT14 or SH3GLB1 or ZDHHC8 or NAA10 or PORCN or PLA2G15 or ZDHHC2 or YKT6 or NAT9 or NAA40 or LPCAT3 or NAA50 or NAA60 or LPGAT1 or MBOAT7 or PLAAT2 or NAT10 or ZDHHC4 or ESCO1 or LIPT1 or LPCAT1 or ZDHHC7 or ZDHHC5 or ZDHHC12 or ZDHHC3 or ZDHHC16 or ESCO2 or MBOAT1 or LCLAT1 or NAA20 or ZDHHC24 or ZDHHC14 or ZDHHC21 or LPCAT4 or ZDHHC13 or ZDHHC20 or ZDHHC23 or ZDHHC17 or ZDHHC9 or ZDHHC11 or ZDHHC18 or ZDHHC11B or NAA80.
- 9.4162e-06 prot_Q9H6R6 [extracellular] + pmet_HMR_1091 [nucleus] → acetyl-CoA [nucleus] + leukotriene E4 [nucleus]. (No1), encoded by ZDHHC6.
- acetyl-CoA + leukotriene E4 → pmet_HMR_1091_REV in the nucleus. (reversible) (arm), encoded by ZDHHC6 or LPCAT2 or NAT14 or SH3GLB1 or ZDHHC8 or NAA10 or PORCN or PLA2G15 or ZDHHC2 or YKT6 or NAT9 or NAA40 or LPCAT3 or NAA50 or NAA60 or LPGAT1 or MBOAT7 or PLAAT2 or NAT10 or ZDHHC4 or ESCO1 or LIPT1 or LPCAT1 or ZDHHC7 or ZDHHC5 or ZDHHC12 or ZDHHC3 or ZDHHC16 or ESCO2 or MBOAT1 or LCLAT1 or NAA20 or ZDHHC24 or ZDHHC14 or ZDHHC21 or LPCAT4 or ZDHHC13 or ZDHHC20 or ZDHHC23 or ZDHHC17 or ZDHHC9 or ZDHHC11 or ZDHHC18 or ZDHHC11B or NAA80.
- 7.215e-06 prot_Q9H6R6 [extracellular] + pmet_HMR_1091_REV [nucleus] → CoA [nucleus] + H+ [nucleus] + N-acetyl-LTE4 [nucleus]. (reversible) (No1), encoded by ZDHHC6.
- 0.00038389 prot_Q7L5N7 [extracellular] + pmet_HMR_1091_REV [nucleus] → CoA [nucleus] + H+ [nucleus] + N-acetyl-LTE4 [nucleus]. (reversible) (No2), encoded by LPCAT2.
- 7.215e-06 prot_Q8WUY8 [extracellular] + pmet_HMR_1091_REV [nucleus] → CoA [nucleus] + H+ [nucleus] + N-acetyl-LTE4 [nucleus]. (reversible) (No3), encoded by NAT14.
- 7.215e-06 prot_Q9Y371 [extracellular] + pmet_HMR_1091_REV [nucleus] → CoA [nucleus] + H+ [nucleus] + N-acetyl-LTE4 [nucleus]. (reversible) (No4), encoded by SH3GLB1.
- 7.215e-06 prot_Q9ULC8 [extracellular] + pmet_HMR_1091_REV [nucleus] → CoA [nucleus] + H+ [nucleus] + N-acetyl-LTE4 [nucleus]. (reversible) (No5), encoded by ZDHHC8.
- 9.2593e-05 prot_P41227 [extracellular] + pmet_HMR_1091_REV [nucleus] → CoA [nucleus] + H+ [nucleus] + N-acetyl-LTE4 [nucleus]. (reversible) (No6), encoded by NAA10.
- 7.215e-06 prot_Q9H237 [extracellular] + pmet_HMR_1091_REV [nucleus] → CoA [nucleus] + H+ [nucleus] + N-acetyl-LTE4 [nucleus]. (reversible) (No7), encoded by PORCN.
- 7.215e-06 prot_Q8NCC3 [extracellular] + pmet_HMR_1091_REV [nucleus] → CoA [nucleus] + H+ [nucleus] + N-acetyl-LTE4 [nucleus]. (reversible) (No8), encoded by PLA2G15.
- 7.215e-06 prot_Q9UIJ5 [extracellular] + pmet_HMR_1091_REV [nucleus] → CoA [nucleus] + H+ [nucleus] + N-acetyl-LTE4 [nucleus]. (reversible) (No9), encoded by ZDHHC2.
- 7.215e-06 prot_O15498 [extracellular] + pmet_HMR_1091_REV [nucleus] → CoA [nucleus] + H+ [nucleus] + N-acetyl-LTE4 [nucleus]. (reversible) (No10), encoded by YKT6.
- 7.215e-06 prot_Q9BTE0 [extracellular] + pmet_HMR_1091_REV [nucleus] → CoA [nucleus] + H+ [nucleus] + N-acetyl-LTE4 [nucleus]. (reversible) (No11), encoded by NAT9.
- 7.215e-06 prot_Q86UY6 [extracellular] + pmet_HMR_1091_REV [nucleus] → CoA [nucleus] + H+ [nucleus] + N-acetyl-LTE4 [nucleus]. (reversible) (No12), encoded by NAA40.
- 0.00038389 prot_Q6P1A2 [extracellular] + pmet_HMR_1091_REV [nucleus] → CoA [nucleus] + H+ [nucleus] + N-acetyl-LTE4 [nucleus]. (reversible) (No13), encoded by LPCAT3.
- 0.0015432 prot_Q9GZZ1 [extracellular] + pmet_HMR_1091_REV [nucleus] → CoA [nucleus] + H+ [nucleus] + N-acetyl-LTE4 [nucleus]. (reversible) (No14), encoded by NAA50.
- 7.215e-06 prot_Q9H7X0 [extracellular] + pmet_HMR_1091_REV [nucleus] → CoA [nucleus] + H+ [nucleus] + N-acetyl-LTE4 [nucleus]. (reversible) (No15), encoded by NAA60.
- 7.215e-06 prot_Q92604 [extracellular] + pmet_HMR_1091_REV [nucleus] → CoA [nucleus] + H+ [nucleus] + N-acetyl-LTE4 [nucleus]. (reversible) (No16), encoded by LPGAT1.
- 7.215e-06 prot_Q96N66 [extracellular] + pmet_HMR_1091_REV [nucleus] → CoA [nucleus] + H+ [nucleus] + N-acetyl-LTE4 [nucleus]. (reversible) (No17), encoded by MBOAT7.
- 7.215e-06 prot_Q9NWW9 [extracellular] + pmet_HMR_1091_REV [nucleus] → CoA [nucleus] + H+ [nucleus] + N-acetyl-LTE4 [nucleus]. (reversible) (No18), encoded by PLAAT2.
- 7.215e-06 prot_Q9H0A0 [extracellular] + pmet_HMR_1091_REV [nucleus] → CoA [nucleus] + H+ [nucleus] + N-acetyl-LTE4 [nucleus]. (reversible) (No19), encoded by NAT10.
- 7.215e-06 prot_Q9NPG8 [extracellular] + pmet_HMR_1091_REV [nucleus] → CoA [nucleus] + H+ [nucleus] + N-acetyl-LTE4 [nucleus]. (reversible) (No20), encoded by ZDHHC4.
- 7.215e-06 prot_Q5FWF5 [extracellular] + pmet_HMR_1091_REV [nucleus] → CoA [nucleus] + H+ [nucleus] + N-acetyl-LTE4 [nucleus]. (reversible) (No21), encoded by ESCO1.
- 7.215e-06 prot_Q9Y234 [extracellular] + pmet_HMR_1091_REV [nucleus] → CoA [nucleus] + H+ [nucleus] + N-acetyl-LTE4 [nucleus]. (reversible) (No22), encoded by LIPT1.
- 0.00038389 prot_Q8NF37 [extracellular] + pmet_HMR_1091_REV [nucleus] → CoA [nucleus] + H+ [nucleus] + N-acetyl-LTE4 [nucleus]. (reversible) (No23), encoded by LPCAT1.
- 7.215e-06 prot_Q9NXF8 [extracellular] + pmet_HMR_1091_REV [nucleus] → CoA [nucleus] + H+ [nucleus] + N-acetyl-LTE4 [nucleus]. (reversible) (No24), encoded by ZDHHC7.
- 7.215e-06 prot_Q9C0B5 [extracellular] + pmet_HMR_1091_REV [nucleus] → CoA [nucleus] + H+ [nucleus] + N-acetyl-LTE4 [nucleus]. (reversible) (No25), encoded by ZDHHC5.
- 7.215e-06 prot_Q96GR4 [extracellular] + pmet_HMR_1091_REV [nucleus] → CoA [nucleus] + H+ [nucleus] + N-acetyl-LTE4 [nucleus]. (reversible) (No26), encoded by ZDHHC12.
- 7.215e-06 prot_Q9NYG2 [extracellular] + pmet_HMR_1091_REV [nucleus] → CoA [nucleus] + H+ [nucleus] + N-acetyl-LTE4 [nucleus]. (reversible) (No27), encoded by ZDHHC3.
- 7.215e-06 prot_Q969W1 [extracellular] + pmet_HMR_1091_REV [nucleus] → CoA [nucleus] + H+ [nucleus] + N-acetyl-LTE4 [nucleus]. (reversible) (No28), encoded by ZDHHC16.
- 7.215e-06 prot_Q56NI9 [extracellular] + pmet_HMR_1091_REV [nucleus] → CoA [nucleus] + H+ [nucleus] + N-acetyl-LTE4 [nucleus]. (reversible) (No29), encoded by ESCO2.
- 7.215e-06 prot_Q6ZNC8 [extracellular] + pmet_HMR_1091_REV [nucleus] → CoA [nucleus] + H+ [nucleus] + N-acetyl-LTE4 [nucleus]. (reversible) (No30), encoded by MBOAT1.
- 7.215e-06 prot_Q6UWP7 [extracellular] + pmet_HMR_1091_REV [nucleus] → CoA [nucleus] + H+ [nucleus] + N-acetyl-LTE4 [nucleus]. (reversible) (No31), encoded by LCLAT1.
- 0.0015432 prot_P61599 [extracellular] + pmet_HMR_1091_REV [nucleus] → CoA [nucleus] + H+ [nucleus] + N-acetyl-LTE4 [nucleus]. (reversible) (No32), encoded by NAA20.
- 7.215e-06 prot_Q6UX98 [extracellular] + pmet_HMR_1091_REV [nucleus] → CoA [nucleus] + H+ [nucleus] + N-acetyl-LTE4 [nucleus]. (reversible) (No33), encoded by ZDHHC24.
- 7.215e-06 prot_Q8IZN3 [extracellular] + pmet_HMR_1091_REV [nucleus] → CoA [nucleus] + H+ [nucleus] + N-acetyl-LTE4 [nucleus]. (reversible) (No34), encoded by ZDHHC14.
- 7.215e-06 prot_Q8IVQ6 [extracellular] + pmet_HMR_1091_REV [nucleus] → CoA [nucleus] + H+ [nucleus] + N-acetyl-LTE4 [nucleus]. (reversible) (No35), encoded by ZDHHC21.
- 0.00038389 prot_Q643R3 [extracellular] + pmet_HMR_1091_REV [nucleus] → CoA [nucleus] + H+ [nucleus] + N-acetyl-LTE4 [nucleus]. (reversible) (No36), encoded by LPCAT4.
- 7.215e-06 prot_Q8IUH4 [extracellular] + pmet_HMR_1091_REV [nucleus] → CoA [nucleus] + H+ [nucleus] + N-acetyl-LTE4 [nucleus]. (reversible) (No37), encoded by ZDHHC13.
- 7.215e-06 prot_Q5W0Z9 [extracellular] + pmet_HMR_1091_REV [nucleus] → CoA [nucleus] + H+ [nucleus] + N-acetyl-LTE4 [nucleus]. (reversible) (No38), encoded by ZDHHC20.
- 7.215e-06 prot_Q8IYP9 [extracellular] + pmet_HMR_1091_REV [nucleus] → CoA [nucleus] + H+ [nucleus] + N-acetyl-LTE4 [nucleus]. (reversible) (No39), encoded by ZDHHC23.
- 7.215e-06 prot_Q8IUH5 [extracellular] + pmet_HMR_1091_REV [nucleus] → CoA [nucleus] + H+ [nucleus] + N-acetyl-LTE4 [nucleus]. (reversible) (No40), encoded by ZDHHC17.
- 7.215e-06 prot_Q9Y397 [extracellular] + pmet_HMR_1091_REV [nucleus] → CoA [nucleus] + H+ [nucleus] + N-acetyl-LTE4 [nucleus]. (reversible) (No41), encoded by ZDHHC9.
- 7.215e-06 prot_Q9H8X9 [extracellular] + pmet_HMR_1091_REV [nucleus] → CoA [nucleus] + H+ [nucleus] + N-acetyl-LTE4 [nucleus]. (reversible) (No42), encoded by ZDHHC11.
- 7.215e-06 prot_Q9NUE0 [extracellular] + pmet_HMR_1091_REV [nucleus] → CoA [nucleus] + H+ [nucleus] + N-acetyl-LTE4 [nucleus]. (reversible) (No43), encoded by ZDHHC18.
- 7.215e-06 prot_P0C7U3 [extracellular] + pmet_HMR_1091_REV [nucleus] → CoA [nucleus] + H+ [nucleus] + N-acetyl-LTE4 [nucleus]. (reversible) (No44), encoded by ZDHHC11B.
- 7.215e-06 prot_Q93015 [extracellular] + pmet_HMR_1091_REV [nucleus] → CoA [nucleus] + H+ [nucleus] + N-acetyl-LTE4 [nucleus]. (reversible) (No45), encoded by NAA80.
- 0.00038389 prot_Q7L5N7 [extracellular] + pmet_HMR_1091 [nucleus] → acetyl-CoA [nucleus] + leukotriene E4 [nucleus]. (No2), encoded by LPCAT2.
- 9.4162e-06 prot_Q8WUY8 [extracellular] + pmet_HMR_1091 [nucleus] → acetyl-CoA [nucleus] + leukotriene E4 [nucleus]. (No3), encoded by NAT14.